Glyoxylate and dicarboxylate metabolism - Thermococcus sp. 4557
KEGG pathway the00630
Organism: Thermococcus sp. 4557 (Prokaryotes > Archaea > Methanobacteriota > Thermococcus)
Derived from the reference map by orthology, which does not show that the pathway is active here.
Class: Metabolism > Carbohydrate metabolism

[Propanoyl-CoA metabolism, propanoyl-CoA => succinyl-CoA (module M00741, partly present)]
Step 1: Propanoyl-CoA => (S)-Methylmalonyl-CoA. Reaction R01859. No gene is listed for this step.
Step 2: (S)-Methylmalonyl-CoA => (R)-Methylmalonyl-CoA. (R)-Methylmalonyl-CoA <=> (S)-Methylmalonyl-CoA (R02765, EC 5.1.99.1). Catalysed by methylmalonyl-CoA/ethylmalonyl-CoA epimerase: GQS_10190.
Step 3: (R)-Methylmalonyl-CoA <=> Succinyl-CoA (R00833, EC 5.4.99.2). Catalysed by methylmalonyl-CoA mutase, N-terminal domain: GQS_09970; methylmalonyl-CoA mutase, C-terminal domain: GQS_10180.

[Further reactions]
- Acetyl-CoA => Acetoacetyl-CoA. 2 Acetyl-CoA <=> CoA + Acetoacetyl-CoA (R00238, EC 2.3.1.9). Catalysed by acetyl-CoA C-acetyltransferase: GQS_09010.
- (2S)-Ethylmalonyl-CoA <=> (2R)-Ethylmalonyl-CoA (R09979, EC 5.1.99.1). Catalysed by methylmalonyl-CoA/ethylmalonyl-CoA epimerase: GQS_10190.
- D-Ribulose 1,5-bisphosphate => 2-Phosphoglycolate + 3-Phospho-D-glycerate. D-Ribulose 1,5-bisphosphate + Oxygen <=> 3-Phospho-D-glycerate + 2-Phosphoglycolate (R03140, EC 4.1.1.39). Catalysed by ribulose-bisphosphate carboxylase large chain: rbcL (GQS_09490).
- 2-Phosphoglycolate => Glycolate. 2-Phosphoglycolate + H2O <=> Glycolate + Orthophosphate (R01334, EC 3.1.3.18). Catalysed by phosphoglycolate phosphatase: GQS_03500; phosphoglycolate phosphatase: GQS_06095.
- Glyoxylate + L-Glutamate => 2-Oxoglutarate + Glycine. Glycine + 2-Oxoglutarate <=> Glyoxylate + L-Glutamate (R00372, EC 2.6.1.-). Catalysed by 2-aminoadipate transaminase: GQS_08980; glyoxylate aminotransferase: GQS_04015.
- Glyoxylate => Glycine. L-Alanine + Glyoxylate <=> Pyruvate + Glycine (R00369, EC 2.6.1.-). Catalysed by 2-aminoadipate transaminase: GQS_08980; glyoxylate aminotransferase: GQS_04015.
- Glycine => L-Serine. 5,10-Methylenetetrahydrofolate + Glycine + H2O <=> Tetrahydrofolate + L-Serine (R00945, EC 2.1.2.1). Catalysed by glycine hydroxymethyltransferase: glyA (GQS_00830).
- Hydroxypyruvate => D-Glycerate. D-Glycerate + NAD+ <=> Hydroxypyruvate + NADH + H+ (R01388, EC 1.1.1.26). Catalysed by glyoxylate reductase: GQS_00235, GQS_02230.
- Glycine => Ammonia. Glycine + Tetrahydrofolate + NAD+ <=> 5,10-Methylenetetrahydrofolate + Ammonia + CO2 + NADH + H+ (R01221, EC 1.4.1.27). Catalysed by glycine cleavage system P protein (glycine dehydrogenase) subunit 1: GQS_03935; glycine cleavage system P protein (glycine dehydrogenase) subunit 2: GQS_03940; glycine cleavage system T protein (aminomethyltransferase): gcvT (GQS_08025); glycine cleavage system H protein: GQS_09200.
- Formate <=> CO2. Formate + NAD+ <=> H+ + CO2 + NADH (R00519, EC 1.17.1.9). Catalysed by formate dehydrogenase iron-sulfur subunit: GQS_02450.
- Glycolate <=> Glyoxylate. Glycolate + NAD+ <=> Glyoxylate + NADH + H+ (R00717, EC 1.1.1.26). Catalysed by glyoxylate reductase: GQS_00235, GQS_02230.
- L-Glutamate => L-Glutamine. ATP + L-Glutamate + Ammonia <=> ADP + Orthophosphate + L-Glutamine (R00253, EC 6.3.1.2). Catalysed by glutamine synthetase: GQS_06385.
- D-Glycerate => 2-Phospho-D-glycerate. D-Glycerate + ATP <=> 2-Phospho-D-glycerate + ADP (R08572, EC 2.7.1.165). Catalysed by glycerate 2-kinase: GQS_09580.

[Modules complete in this genome]
- Pentose bisphosphate pathway (nucleoside degradation), archaea, nucleoside/NMP => 3-PGA/glycerone phosphate (M00968)
